One subsystem of AAA027M14_SEED_model (celawson87/reverseEcology), a genome-scale metabolic model of an organism or community that the file does not name: 9 reactions and 5 genes.
The model file names no subsystems; reactions are grouped by the subsystem or pathway that their identifiers have in BiGG, VMH, KEGG or MetaCyc, so a group may be only a fragment of its pathway.

reaction | equation | compartment | EC | gene rule | PMID
GTP 7,8-8,9-dihydrolase | H2O + GTP → Formamidopyrimidine nucleoside triphosphate | cytosol_0 | 3.5.4.16 | kb|g.261709.CDS.93 | -
Formamidopyrimidine nucleoside triphosphate 7,8-8,9-dihydrolase | H2O + Formamidopyrimidine nucleoside triphosphate ⇌ H+ + 2,5-Diaminopyrimidine nucleoside triphosphate + Formate | cytosol_0 | 3.5.4.16 | kb|g.261709.CDS.93 | -
GTP 7,8-8,9-dihydrolase | 2,5-Diaminopyrimidine nucleoside triphosphate ⇌ 2,5-Diamino-6-(5'-triphosphoryl-3',4'-trihydroxy-2'-oxopentyl)- amino-4-oxopyrimidine | cytosol_0 | 6.-.-.- | kb|g.261709.CDS.93 | -
2-Amino-4-hydroxy-6-(erythro-1,2,3-trihydroxypropyl) | 2,5-Diamino-6-(5'-triphosphoryl-3',4'-trihydroxy-2'-oxopentyl)- amino-4-oxopyrimidine → H2O + 7,8-Dihydroneopterin 3'-triphosphate | cytosol_0 | 3.5.4.16 | kb|g.261709.CDS.93 | -
2-Amino-4-hydroxy-6-(D-erythro-1,2,3-trihydroxypropyl)-7,8- | Dihydroneopterin ⇌ 6-hydroxymethyl dihydropterin + Glycolaldehyde | cytosol_0 | 4.1.2.25 | kb|g.261709.CDS.95 | -
2-Amino-4-hydroxy-6-hydroxymethyl-7,8-dihydropteridine:4- | 6-hydroxymethyl dihydropterin + ABEE ⇌ Dihydropteroate + H2O | cytosol_0 | 2.5.1.15 | kb|g.261709.CDS.94 | -
ATP:2-amino-4-hydroxy-6-hydroxymethyl-7,8-dihydropteridine | 6-hydroxymethyl dihydropterin + ATP ⇌ AMP + 2-Amino-4-hydroxy-6-hydroxymethyl-7-8-dihydropteridinediphosphate | cytosol_0 | 2.7.6.3 | kb|g.261709.CDS.96 | -
2-Amino-4-hydroxy-6-hydroxymethyl-7,8-dihydropteridine- | 2-Amino-4-hydroxy-6-hydroxymethyl-7-8-dihydropteridinediphosphate + ABEE → Dihydropteroate + PPi | cytosol_0 | 2.5.1.15 | kb|g.261709.CDS.94 | -
chorismate:L-glutamine aminotransferase | L-Glutamine + Chorismate ⇌ ADC + L-Glutamate | cytosol_0 | 2.6.1.85 | kb|g.261709.CDS.793 or kb|g.261709.CDS.793 | -

Genes: kb|g.261709.CDS.93, kb|g.261709.CDS.94, kb|g.261709.CDS.95, kb|g.261709.CDS.96, kb|g.261709.CDS.793

Subsystem: Folate biosynthesis